Purine catabolism in Helicobacter pylori NQ4076
Subsystem of AGORA2 Helicobacter pylori NQ4076, a genome-scale metabolic model of Helicobacter pylori NQ4076, version 2.01. It holds 10 reactions and 12 genes.
Reactions are grouped by the subsystem they have in other AGORA2 strains.

1. 5-Hydroxyisourate amidohydrolase (5HISAH)
   5-Hydroxyisourate + Water ⇌ 5-Hydroxy-2-oxo-4-ureido-2,5-dihydro-1H-imidazole-5-carboxylate + proton  (cytoplasm)
   Genes: DV70_RS03940 or WP_000406705.1 or DV70_RS05375 or WP_000924920.1

2. Purine nucleoside:orthophosphate ribosyltransferase (PNSDOPRT)
   Nebularine + hydrogenphosphate ⇌ Purine + alpha-D-Ribose 1-phosphate  (cytoplasm)
   Genes: WP_000187670.1 or WP_000725477.1 or WP_000923117.1

3. Purine-Nucleoside Phosphorylase (Guanosine) (PUNP3), EC 2.4.2.1, 2.4.2.15
   Guanosine + hydrogenphosphate ⇌ Guanine + alpha-D-Ribose 1-phosphate  (cytoplasm)
   Genes: DV70_RS07465 or WP_000923117.1 or WP_000725477.1 or WP_000187670.1 or WP_000405964.1
   Rhea 13236; KEGG R02147; MetaNetX MNXR103345

4. Purine-Nucleoside Phosphorylase (Deoxyguanosine) (PUNP4), EC 2.4.2.1, 2.4.2.4
   Deoxyguanosine + hydrogenphosphate ⇌ 2-Deoxy-D-ribose 1-phosphate + Guanine  (cytoplasm)
   Genes: DV70_RS07465 or WP_000187670.1 or WP_000923117.1 or WP_000725477.1
   Rhea 27741; KEGG R01969; MetaNetX MNXR103346

5. Purine-Nucleoside Phosphorylase (Deoxyadenosine) (PUNP2), EC 2.4.2.1
   2-deoxyadenosine + hydrogenphosphate ⇌ 2-Deoxy-D-ribose 1-phosphate + Adenine  (cytoplasm)
   Genes: DV70_RS07465 or WP_000187670.1 or WP_000923117.1 or WP_000725477.1
   Rhea 27745; KEGG R02557; MetaNetX MNXR103344

6. Purine-Nucleoside Phosphorylase (Deoxyinosine) (PUNP6), EC 2.4.2.1, 2.4.2.4
   Deoxyinosine + hydrogenphosphate ⇌ 2-Deoxy-D-ribose 1-phosphate + Hypoxanthine  (cytoplasm)
   Genes: DV70_RS07465 or WP_000187670.1 or WP_000725477.1 or WP_000923117.1
   Rhea 27753; KEGG R02748; MetaNetX MNXR103348

7. Purine-Nucleoside Phosphorylase (Inosine) (PUNP5), EC 2.4.2.1, 2.4.2.15
   Inosine + hydrogenphosphate ⇌ Hypoxanthine + alpha-D-Ribose 1-phosphate  (cytoplasm)
   Genes: DV70_RS07465 or WP_000187670.1 or WP_000725477.1 or WP_000923117.1 or WP_000405964.1
   Rhea 27649; KEGG R01863; MetaNetX MNXR103347

8. 5-Ureido-4-imidazole carboxylate hydrolase (UICH)
   5-Ureido-4-imidazole carboxylate + Water + 2 proton ⇌ 4-Amino-5-imidazolecarboxylic acid + Carbon dioxide + Ammonium  (cytoplasm)
   Genes: WP_000827283.1 or DV70_RS08580

9. Ureidoglycine aminohydrolase (URDGLYAH), EC 3.5.3.26
   Water + Ureidoglycine ⇌ Ammonium + (-)-Ureidoglycolate  (cytoplasm)
   Genes: DV70_RS08580 or WP_000827283.1
   MetaNetX MNXR84385

10. Xanthine phosphoribosyltransferase, reversible (XPPTr), EC 2.4.2.22, 2.4.2.8
   Diphosphate + Xanthosine 5-phosphate ⇌ 5-Phospho-alpha-D-ribose 1-diphosphate + Xanthine  (cytoplasm)
   Genes: DV70_RS06095
   MetaNetX MNXR70076

Genes: DV70_RS03940, WP_000406705.1, DV70_RS05375, WP_000924920.1, WP_000187670.1, WP_000725477.1, WP_000923117.1, DV70_RS07465, WP_000405964.1, WP_000827283.1, DV70_RS08580, DV70_RS06095